One subsystem of Brevibacterium_linens_Metacyc (JunGeng/Microbiota-D3), a genome-scale metabolic model of Brevibacterium linens: 5 reactions and 5 genes.

1. glutaminase;glutaminase B, EC 3.5.1.38, 3.5.1.2
   L-glutamine + H2O → ammonium + L-glutamate  (system)
   Genes: WP_062862033.1

2. glutamate 5-kinase;gamma-glutamyl kinase, EC 2.7.2.11
   ATP + L-glutamate → ADP + gamma-L-glutamyl 5-phosphate  (system)
   Genes: WP_062861580.1

3. glutamate-5-semialdehyde dehydrogenase;gamma-glutamyl phosphate reductase, EC 1.2.1.41
   gamma-L-glutamyl 5-phosphate + NADPH + H+ → L-glutamate-5-semialdehyde + NADP+ + phosphate  (system)
   Genes: WP_062861581.1

4. ornithine aminotransferase;ornithine delta-transaminase;ornithine delta-aminotransferase;ornithine-delta-aminotransferase, EC 2.6.1.13
   2-oxoglutarate + L-ornithine ⇌ L-glutamate + L-glutamate-5-semialdehyde  (system)
   Genes: WP_062861870.1

5. L-ornithine carbamoyltransferase;ornithine carbamoyltransferase, catabolic, EC 2.1.3.3
   carbamoyl phosphate + L-ornithine ⇌ L-citrulline + H+ + phosphate  (system)
   Genes: WP_062861869.1

Subsystem: L-citrulline biosynthesis